One subsystem of AGORA2 Amazonia massiliensis MS4, a genome-scale metabolic model of Amazonia massiliensis MS4, version 2.01: 8 reactions and 10 genes.

1. Alanine dehydrogenase (EC 1.4.1.1)
   L-alanine + Water + Nicotinamide adenine dinucleotide ⇌ proton + Nicotinamide adenine dinucleotide - reduced + Ammonium + Pyruvate  (cytosol)
   Genes: Amazonia_massiliensis_MS4.RAST.CDS.194 or Amazonia_massiliensis_MS4.RAST.CDS.3034

2. Alanine Racemase, EC 5.1.1.1
   L-alanine ⇌ D-alanine  (cytosol)
   Genes: Amazonia_massiliensis_MS4.RAST.CDS.1052

3. D-alanine--D-alanine ligase (EC 6.3.2.4)
   2 D-alanine + ATP → ADP + D-Alanyl-D-alanine + proton + hydrogenphosphate  (cytosol)

4. Argininosuccinate Synthase, EC 6.3.4.5
   L-aspartate + ATP + L-citrulline → AMP + N(omega)-(L-Arginino)succinate + proton + Diphosphate  (cytosol)
   Genes: Amazonia_massiliensis_MS4.RAST.CDS.3619

5. Argininosuccinate Lyase, EC 4.3.2.1
   N(omega)-(L-Arginino)succinate ⇌ L-arginine + Fumarate  (cytosol)
   Genes: Amazonia_massiliensis_MS4.RAST.CDS.3618

6. Asparagine Synthase (Glutamine-Hydrolysing), EC 6.3.5.4
   L-aspartate + ATP + L-glutamine + Water → AMP + L-asparagine + L-glutamate + proton + Diphosphate  (cytosol)
   Genes: Amazonia_massiliensis_MS4.RAST.CDS.1600 or Amazonia_massiliensis_MS4.RAST.CDS.3696

7. Aspartate Transaminase, EC 2.6.1.1
   2-Oxoglutarate + L-aspartate ⇌ L-glutamate + Oxaloacetate  (cytosol)
   Genes: Amazonia_massiliensis_MS4.RAST.CDS.1058 or Amazonia_massiliensis_MS4.RAST.CDS.2205

8. L-aspartase, EC 4.3.1.1
   L-aspartate → Fumarate + Ammonium  (cytosol)
   Genes: Amazonia_massiliensis_MS4.RAST.CDS.630

Subsystem: Alanine and aspartate metabolism